Pathway: Sulfur relay system - Rhodopseudomonas palustris DX-1
KEGG pathway rpx04122
Organism: Rhodopseudomonas palustris DX-1 (Prokaryotes > Bacteria > Alphaproteobacteria > Rhodopseudomonas)
Derived from the reference map by orthology, which does not show that the pathway is active here.
Only part of this genome's gene assignments is listed here.
Class: Genetic Information Processing > Folding, sorting and degradation

Ubiquitin and ubiquitin-like proteins (Ubls) are signalling messengers that control many cellular functions, such as cell proliferation, apoptosis, and DNA repair. It is suggested that Ub-protein modification evolved from prokaryotic sulfurtransfer systems. Molybdenum cofactor (Moco) and thiamin are sulfur-containing cofactors whose biosynthesis includes a key sulfur transfer step that uses unique sulfur carrier proteins, MoaD and ThiS. Ubiquitin, MoaD, and ThiS are all structurally related proteins whose C-termini are activated through adenylation by homologous E1-like enzymes. s2T biosynthesis may share similar chemistry with Moco and thiamin synthesis. In Saccharomyces cerevisiae, Urm1 and Uba4 function as part of a ubl protein conjugation system, though they have sequence homology to bacterial sulfur-transfer enzymes and the ability to function in sulfur transfer.

[Interactions and regulation (reference wiring, genes placed by orthology)]
Rpdx1_3049 [iscS]/Rpdx1_4786 [iscS] activates Rpdx1_0366 [TST]/Rpdx1_1737 [TST].
Rpdx1_3049 [iscS]/Rpdx1_4786 [iscS] activates Rpdx1_0088 [moeB].

[Genes]
Rpdx1_4146: tRNA (5-methylaminomethyl-2-thiouridylate)-methyltransferase [K00566; EC 2.8.1.13]
Rpdx1_0366: Rhodanese domain protein [K01011; EC 2.8.1.1, 2.8.1.2]
Rpdx1_1737: Rhodanese domain protein [K01011; EC 2.8.1.1, 2.8.1.2]
Rpdx1_1338: molybdopterin biosynthesis MoaE protein [K03635; EC 2.8.1.12]
Rpdx1_2611: molybdenum cofactor biosynthesis protein C [K03637; EC 4.6.1.17]
Rpdx1_1188: molybdenum cofactor biosynthesis protein B [K03638; EC 2.7.7.75]
Rpdx1_3528: molybdenum cofactor biosynthesis protein A [K03639; EC 4.1.99.22]
Rpdx1_3049: Cysteine desulfurase [K04487; EC 2.8.1.7]
Rpdx1_4786: cysteine desulfurase NifS [K04487; EC 2.8.1.7]
Rpdx1_0088: UBA/THIF-type NAD/FAD binding protein [K21029; EC 2.7.7.80]
